Phenylalanine, tyrosine and tryptophan biosynthesis in Dialister invisus
Subsystem of 218538.0 (lanl/friendlyNets), a genome-scale metabolic model of Dialister invisus. It holds 6 reactions and 6 genes.
The model file names no subsystems; reactions are grouped by the subsystem or pathway that their identifiers have in BiGG, VMH, KEGG or MetaCyc, so a group may be only a fragment of its pathway.

reaction | equation | compartment | EC | gene rule | PMID
(1S,2R)-1-C-(indol-3-yl)glycerol 3-phosphate D-glyceraldehyde-3-phosphate-lyase | Indoleglycerol phosphate ⇌ Glyceraldehyde3-phosphate + indol | cytosol | 4.1.2.8, 4.2.1.20 | MBF1130311.1 and MBF1130312.1 | -
L-serine hydro-lyase (adding indole; L-tryptophan-forming) | L-Serine + indol → L-Tryptophan + H2O | cytosol | 4.2.1.122, 4.2.1.20 | MBF1130311.1 and MBF1130312.1 | -
ATP:shikimate 3-phosphotransferase | Shikimate + ATP → 3-phosphoshikimate + ADP + H+ | cytosol | 2.7.1.71 | MBF1129898.1 | -
2-Dehydro-3-deoxy-D-arabino-heptonate 7-phosphate phosphate-lyase (cyclyzing) | DAHP → 5-Dehydroquinate + Phosphate | cytosol | 4.2.3.4 | MBF1130106.1 or MBF1130097.1 | -
Chorismate pyruvatemutase | Chorismate → Prephenate | cytosol | 5.4.99.5 | MBF1130077.1 | -
prephenate hydro-lyase (decarboxylating; phenylpyruvate-forming) | H+ + Prephenate → Phenylpyruvate + H2O + CO2 | cytosol | 4.2.1.51, 4.2.1.91 | MBF1130077.1 | -